One subsystem of AGORA2 Enterococcus faecalis B15725, a genome-scale metabolic model of Enterococcus faecalis B15725, version 2.01: 180 reactions and 127 genes.

- ATP + H2O -> ADP + H+ + phosphate in the cytosol. Demand for ATP, Cytosolic, no gene assigned. MetaNetX MNXR892.
- -> DNA replication in the cytosol. DNA replication, encoded by Q93_RS20495 and Q93_RS10320 and unknown gene and Q93_RS08405 and Q93_RS13935 and unknown gene and Q93_RS14295 and Q93_RS08270 and Q93_RS10300 and Q93_RS13850 and Q93_RS19490 and Q93_RS17045 and Q93_RS10305 and Q93_RS19585 and (Q93_RS11275 or Q93_RS17040) and Q93_RS14300 and Q93_RS14455 and Q93_RS10325 and Q93_RS13990 and (Q93_RS15435 or Q93_RS11215 or Q93_RS10290 or Q93_RS20895 or Q93_RS18080 or Q93_RS15390) and (Q93_RS12630 or Q93_RS12625 or Q93_RS05640 or Q93_RS16310) and Q93_RS06905 and Q93_RS13930.
- -> Protein biosynthesis in the cytosol. Protein biosynthesis, encoded by Q93_RS09515 and Q93_RS06715 and Q93_RS09425 and Q93_RS15715 and Q93_RS19285 and Q93_RS16675 and unknown gene and Q93_RS15895 and Q93_RS09455 and Q93_RS06890 and Q93_RS06685 and Q93_RS09520 and Q93_RS04850 and Q93_RS09490 and Q93_RS10275 and Q93_RS06720 and Q93_RS09495 and Q93_RS09100 and Q93_RS10330 and Q93_RS08315 and Q93_RS09380 and Q93_RS09475 and Q93_RS10130 and Q93_RS09510 and (Q93_RS17500 or Q93_RS14885) and Q93_RS09500 and Q93_RS16150 and Q93_RS09390 and Q93_RS20140 and Q93_RS19290 and Q93_RS09505 and Q93_RS04510 and Q93_RS09420 and Q93_RS09400 and (Q93_RS07930 or Q93_RS17630 or Q93_RS09450) and Q93_RS09440 and (Q93_RS09880 or Q93_RS10540) and Q93_RS06760 and Q93_RS08550 and Q93_RS14675 and Q93_RS09545 and Q93_RS09430 and Q93_RS17020 and Q93_RS10120 and Q93_RS08525 and Q93_RS13130 and Q93_RS16155 and Q93_RS19940 and Q93_RS09470 and Q93_RS04845 and (Q93_RS06120 or Q93_RS19115) and Q93_RS15885 and (Q93_RS20475 or Q93_RS17905 or Q93_RS17625) and Q93_RS07025 and Q93_RS09220 and Q93_RS12110 and Q93_RS09485 and Q93_RS11835 and Q93_RS09395 and Q93_RS09550 and Q93_RS10295 and Q93_RS09445 and Q93_RS09245 and Q93_RS06560 and Q93_RS11840 and Q93_RS17030 and Q93_RS16080 and Q93_RS19280 and Q93_RS09460 and Q93_RS09465 and Q93_RS17025 and (Q93_RS07925 or Q93_RS19930 or Q93_RS19350 or Q93_RS17615) and Q93_RS08280 and Q93_RS10285 and Q93_RS09480 and Q93_RS09435 and Q93_RS20145.
- -> RNA transcription in the cytosol. RNA transcription, encoded by unknown gene and Q93_RS12575 and Q93_RS12220 and Q93_RS04515 and Q93_RS10335 and unknown gene and Q93_RS12215 and Q93_RS20175 and Q93_RS14025 and Q93_RS09385 and Q93_RS20170 and Q93_RS13855 and Q93_RS08400.
Boundary reactions, cytosol, leaves the system: 2-(Hydroxymethyl)phenol; 4-Hydroxy-benzyl alcohol; 5-deoxyribose; 5-Methylthio-D-ribose; glycolaldehyde; Hydroquinone; Sodium; teichuronic acid (GlcA + GalNac, 45 repeating unit).
Boundary reactions, cytosol, both ways: 4,5-dihydroxy-2,3-pentanedione; Produced biomass; Peptidoglycan polymer (n-1 subunits).
Boundary reactions, extracellular space, both ways: 1,5-Diaminopentane; 2-Oxobutanoate; L-dopa; 4-Aminobenzoate; 4-Amino-5-hydroxymethyl-2-methylpyrimidine; 5-Fluorouracil; 5-Methyltetrahydrofolate; 7-Aminoclonazepam; Acetate; Acetaldehyde; N-acetyl-D-glucosamine; (R)-Acetoin; Adenine; Adenosine; Adenosylcobalamin; L-alanine; L-alanyl-L-aspartate; L-alanyl-L-glutamine; L-alanyl-L-glutamate; L-alanylglycine; L-alanyl-L-histidine; L-alanyl-L-leucine; L-alanyl-L-threonine; Allantoin; 7-Amino Nitrozepam; L-arabinose; Arbutin; L-arginine; Arsenobetaine; L-asparagine; L-aspartate; Biotin; calcium(2+); Cob(I)alamin; Cob(II)alamin; Cadmium; cellobiose; L-cysteinylglycine; Chloramphenicol; Choline; Choline sulfate; Citrate; Chloride; Carbon dioxide; Co2+; L-Carnitine; cytosine; crotonobetaine; Cu2+; L-cysteine; Clonazepam; Gemcitabine; 2,2-Difluorodeoxyuridine; Dopamine; 2-deoxy-D-ribose; Ethanolamine; Ethanol; 5-Fluorocytosine; Fe2+; Fe3+; Ferrichrome; Folate; Formate; D-Fructose; D-Galactose; galactitol; D-Glucosamine; gamma-butyrobetaine; D-glucose; D-gluconate; L-glutamine; L-glutamate; Glycine; Glycyl-L-asparagine; Glycyl-L-aspartate; glycine betaine; Glycerol; Gly-Cys; Glycyl-L-glutamine; Glycyl-L-glutamate; Glycylleucine; Glycyl-L-methionine; Glycylphenylalanine; Glycylproline; Glycyl-L-tyrosine; Guanine; proton; Water; Hydrogen sulfide; Hg2+; L-histidine; Hypoxanthine; L-isoleucine; potassium; Kestose (2 fru, 1 glc inulin-type fructo-oligosaccharide); Kestopentaose (4 fru, 1 glc inulin-type fructo-oligosaccharide); Kestotetraose (3 fru, 1 glc inulin-type fructo-oligosaccharide); L-lactate; Lactulose; Lactose; L-leucine; L-lysine; L-malate; Maltose; Maltohexaose; maltotriose; D-Mannose; D-Methionine; L-methionine; L-methionyl-L-alanine; L-methionine-R-sulfoxide; L-Methionine Sulfoxide; magnesium; Mn2+; D-Mannitol; Menaquinone 7; Menaquinone 8; Sodium; Nicotinate; Nitrosochloramphenicol; Ammonium; NMN; Nitrite; Nitrate; Nitrazepam, Benzalin, Neozepam; O2; Ornithine; Lead; L-phenylalanine; Protoheme; hydrogenphosphate; (R)-Pantothenate; Diphosphate; L-proline; Putrescine; Pyridoxamine; Pyridoxal; Pyridoxine; Pyruvate; Ubiquinone-8; R406; R788 (Fostamatinib); D-ribose; Riboflavin; Salicin; D-glucitol; L-serine; sulfate; Spermidine; Succinate.
Boundary reactions, extracellular space, both ways: Sucrose; 5,6,7,8-Tetrahydrofolate; Thiamin; L-threonine; trimethylamine; Trimethylamine N-oxide; Trehalose; L-tryptophan; Tyramine; L-tyrosine; uracil; Urea; L-valine; Xanthine; Zinc.

Genes: Q93_RS20495, Q93_RS10320, Q93_RS08405, Q93_RS13935, Q93_RS14295, Q93_RS08270, Q93_RS10300, Q93_RS13850, Q93_RS19490, Q93_RS17045, Q93_RS10305, Q93_RS19585, Q93_RS11275, Q93_RS17040, Q93_RS14300, Q93_RS14455, Q93_RS10325, Q93_RS13990, Q93_RS15435, Q93_RS11215, Q93_RS10290, Q93_RS20895, Q93_RS18080, Q93_RS15390, Q93_RS12630, Q93_RS12625, Q93_RS05640, Q93_RS16310, Q93_RS06905, Q93_RS13930, Q93_RS09515, Q93_RS06715, Q93_RS09425, Q93_RS15715, Q93_RS19285, Q93_RS16675, Q93_RS15895, Q93_RS09455, Q93_RS06890, Q93_RS06685, Q93_RS09520, Q93_RS04850, Q93_RS09490, Q93_RS10275, Q93_RS06720, Q93_RS09495, Q93_RS09100, Q93_RS10330, Q93_RS08315, Q93_RS09380, Q93_RS09475, Q93_RS10130, Q93_RS09510, Q93_RS17500, Q93_RS14885, Q93_RS09500, Q93_RS16150, Q93_RS09390, Q93_RS20140, Q93_RS19290, Q93_RS09505, Q93_RS04510, Q93_RS09420, Q93_RS09400, Q93_RS07930, Q93_RS17630, Q93_RS09450, Q93_RS09440, Q93_RS09880, Q93_RS10540, Q93_RS06760, Q93_RS08550, Q93_RS14675, Q93_RS09545, Q93_RS09430, Q93_RS17020, Q93_RS10120, Q93_RS08525, Q93_RS13130, Q93_RS16155, Q93_RS19940, Q93_RS09470, Q93_RS04845, Q93_RS06120, Q93_RS19115, Q93_RS15885, Q93_RS20475, Q93_RS17905, Q93_RS17625, Q93_RS07025, Q93_RS09220, Q93_RS12110, Q93_RS09485, Q93_RS11835, Q93_RS09395, Q93_RS09550, Q93_RS10295, Q93_RS09445, Q93_RS09245, Q93_RS06560, Q93_RS11840, Q93_RS17030, Q93_RS16080, Q93_RS19280, Q93_RS09460, Q93_RS09465, Q93_RS17025, Q93_RS07925, Q93_RS19930, Q93_RS19350, Q93_RS17615, Q93_RS08280, Q93_RS10285, Q93_RS09480, Q93_RS09435, Q93_RS20145, Q93_RS12575, Q93_RS12220, Q93_RS04515, Q93_RS10335, Q93_RS12215, Q93_RS20175, Q93_RS14025, Q93_RS09385, Q93_RS20170, Q93_RS13855, Q93_RS08400

Subsystem: Exchange/demand reaction